A KEGG organism pathway
Organism: Candidatus Nitronauta litoralis (Prokaryotes > Bacteria > Nitrospinota > Nitronauta)
Derived from the reference map by orthology, which does not show that the pathway is active here.
Only part of this genome's gene assignments is listed here.

## Reaction sequence 1
Step 1: Sulfate => Adenylyl sulfate. ATP + Sulfate <=> Diphosphate + Adenylyl sulfate (R00529, EC 2.7.7.4). Catalysed by bifunctional enzyme CysN/CysC: G3M70_08745; sulfate adenylyltransferase subunit 2: G3M70_08750.
Step 2: Adenylyl sulfate => 3'-Phosphoadenylyl sulfate. ATP + Adenylyl sulfate <=> ADP + 3'-Phosphoadenylyl sulfate (R00509, EC 2.7.1.25). Catalysed by bifunctional enzyme CysN/CysC: G3M70_08745.
Step 3: 3'-Phosphoadenylyl sulfate => Sulfite. Thioredoxin + 3'-Phosphoadenylyl sulfate <=> Thioredoxin disulfide + Sulfite + Adenosine 3',5'-bisphosphate (R02021, EC 1.8.4.8). Catalysed by phosphoadenosine phosphosulfate reductase: G3M70_17095.
Step 4: Sulfite => Hydrogen sulfide. Hydrogen sulfide + 6 Oxidized ferredoxin + 3 H2O <=> Sulfite + 6 Reduced ferredoxin + 6 H+ (R00859, EC 1.8.7.1). Catalysed by sulfite reductase (ferredoxin): G3M70_15085.

## Further reactions
Thiosulfate => Tetrathionate. 2 Thiosulfate + 2 Ferricytochrome c <=> Tetrathionate + 2 Ferrocytochrome c (R00029, EC 1.8.2.2). Catalysed by thiosulfate dehydrogenase: G3M70_10835.
Hydrogen sulfide => L-Cysteine. O-Acetyl-L-serine + Hydrogen sulfide <=> L-Cysteine + Acetate (R00897, EC 2.5.1.47). Catalysed by cysteine synthase: cysK (G3M70_13915).

This pathway is Sulfur cycle - Candidatus Nitronauta litoralis.
KEGG pathway nli01320
Class: Pathway map

## Modules complete in this genome
Cysteine biosynthesis, serine => cysteine (M00021)
Assimilatory sulfate reduction, sulfate => H2S (M00176)
